Arginine and proline metabolism in Propionibacterium freudenreichii subsp shermanii CIRM BIA1
Subsystem of AGORA2 Propionibacterium freudenreichii subsp shermanii CIRM BIA1, a genome-scale metabolic model of Propionibacterium freudenreichii subsp shermanii CIRM BIA1, version 2.01. It holds 12 reactions and 9 genes.
Reactions are grouped by the subsystem they have in other AGORA2 strains.

1. 5-deoxyadenosine nuclosidase
   5-Deoxyadenosine + H2O -> 5-deoxyribose + Adenine  (cytoplasm)

2. acetylglutamate kinase, EC 2.7.2.8
   N-acetyl-L-glutamate(2-) + ATP -> N-acetyl-L-gamma-glutamyl phosphate(3-) + ADP  (cytoplasm)
   Genes: 754252.3.1362_19_1.peg

3. N-acetylornithine carbamoyltransferase, EC 2.1.3.9
   N(2)-acetyl-L-ornithine + Carbamoyl phosphate -> N-Acetyl-L-citrulline + phosphate  (cytoplasm)
   Genes: g.3231.peg.2225

4. acetylornithine transaminase, EC 2.6.1.11
   N(2)-acetyl-L-ornithine + 2-Oxoglutarate <-> 2-acetamido-5-oxopentanoate + L-glutamate  (cytoplasm)
   Genes: 754252.3.1363_7.peg

5. glutamate 5-kinase, EC 2.7.2.11
   ATP + L-glutamate -> ADP + L-Glutamate 5-phosphate  (cytoplasm)
   Genes: 754252.3.846.peg

6. glutamate-5-semialdehyde dehydrogenase, EC 1.2.1.41
   L-Glutamate 5-phosphate + H+ + NADPH -> L-Glutamate 5-semialdehyde + NADP+ + phosphate  (cytoplasm)

7. Adenosylmethionine Decarboxylase, EC 4.1.1.50
   S-Adenosyl-L-methionine + H+ <-> S-Adenosylmethioninamine + CO2  (cytoplasm)

8. L-Erythro-4-Hydroxyglutamate:2-Oxoglutarate Aminotransferase, EC 2.6.1.1
   2-Oxoglutarate + erythro-4-hydroxy-L-glutamate(1-) -> 4-hydroxy-2-oxoglutarate(2-) + L-glutamate  (cytoplasm)
   Genes: g.3231.peg.933 or g.3231.peg.1790 or g.3231.peg.1242

9. 2-dehydro-3-deoxy-phosphogluconate aldolase, EC 4.1.2.14
   4-hydroxy-2-oxoglutarate(2-) <-> glyoxylate + Pyruvate  (cytoplasm)
   Genes: g.3231.peg.1987 and g.3231.peg.1987

10. methylthioadenosine nucleosidase, EC 3.2.2.16
   5-Methylthioadenosine + H2O -> 5-Methylthio-D-ribose + Adenine  (cytoplasm)

11. L-ProlineNADP+ 5-oxidoreductase, EC 1.5.1.2
   NADP+ + L-proline <-> 1-Pyrroline-5-carboxylate + 2 H+ + NADPH  (cytoplasm)
   Genes: g.3231.peg.1968

12. L-ProlineNAD+ 5-Oxidoreductase, EC 1.5.1.2, 1.5.99.8
   NAD+ + L-proline -> 1-Pyrroline-5-carboxylate + 2 H+ + NADH  (cytoplasm)
   Genes: g.3231.peg.1968